A KEGG organism pathway
Organism: Trueperella pyogenes TP8 (Prokaryotes > Bacteria > Actinomycetota > Trueperella)
Genes are placed on KEGG's reference pathway by orthology. The organism may not use every step.

Genes:
- X956_00005: peptidyl-prolyl cis-trans isomerase [K03767; EC 5.2.1.8]

This pathway is Viral life cycle - HIV-1 - Trueperella pyogenes TP8.
KEGG pathway tpyo03250
Class: Genetic Information Processing > Information processing in viruses
